One subsystem of C_symbiosum (DriesClose/Validation-PaRMMoSaHN), a genome-scale metabolic model of an organism or community that the file does not name: 9 reactions and 1 gene.

- H2O + Glycerophosphocholine -> H+ + Glycerol-3-phosphate + Choline in the cytosol. sn-Glycero-3-phosphocholine glycerophosphohydrolase (EC 3.1.4.46), encoded by NOEMGP_10485.
- H2O + sn-glycero-3-Phospho-1-inositol -> H+ + Glycerol-3-phosphate + L-Inositol in the cytosol. 1-(sn-glycero-3-phospho)-1D-myo-inositol glycerophosphohydrolase (EC 3.1.4.46), encoded by NOEMGP_10485.
- H2O + Glycerophosphoethanolamine -> H+ + Aminoethanol + Glycerol-3-phosphate in the cytosol. sn-Glycero-3-phosphoethanolamine glycerophosphohydrolase (EC 3.1.4.46), encoded by NOEMGP_10485.
- CDPcholine + 1,2-Diacyl-sn-glycerol -> H+ + CMP + Lecithin in the cytosol. CDP-choline:1,2-diacyl-sn-glycerol cholinephosphotransferase (EC 2.7.8.2, 2.7.8.16), no gene assigned.
- CDPcholine + 1-Alkyl-2-acetyl-sn-glycerol <-> H+ + CMP + 2-Acetyl-1-alkyl-sn-glycero-3-phosphocholine in the cytosol. CDP-choline:1-alkyl-2-acetylglycerol cholinephosphotransferase (EC 2.7.8.2, 2.7.8.16), no gene assigned.
- CMP-2-trimethylaminoethylphosphonate + 1,2-Diacyl-sn-glycerol <-> H+ + CMP + Diacylglyceryl-2-trimethylaminoethylphosphonate in the cytosol. CMP-N-trimethyl-2-aminoethylphosphonate:1,2-diacylglycerol cholinephosphotransferase (EC 2.7.8.2, 2.7.8.16), no gene assigned.
- CDPcholine + 1-Alkyl-2-acylglycerol <-> H+ + CMP + 1-Radyl-2-acyl-sn-glycero-3-phosphocholine in the cytosol. rxn07266 (EC 2.7.8.2, 2.7.8.16), no gene assigned.
- H2O + Glycerophosphoserine -> H+ + L-Serine + Glycerol-3-phosphate in the cytosol. Glycerophosphodiester phosphodiesterase (Glycerophosphoserine) (EC 3.1.4.46), encoded by NOEMGP_10485.
- H2O + Glycerophosphoglycerol -> H+ + Glycerol-3-phosphate + Glycerol in the cytosol. Glycerophosphodiester phosphodiesterase (Glycerophosphoglycerol) (EC 3.1.4.46), encoded by NOEMGP_10485.

Subsystem: anandamide biosynthesis I